Menaquinol Biosythesis (SMP0462911)

Organism: Wolinella succinogenes DSM 1740
Category: Metabolite Pathway / Metabolic
Propagated by homology from SMP0001911

Summary
Menaquinol biosynthesis starts with chorismate being metabolized into isochorismate through a isochorismate synthase. Isochorismate then interacts with 2-oxoglutare and a hydrogen ion through a 2-succinyl-5-enolpyruvyl-6-hydroxy-3-cyclohexene-1-carboxylate synthase resulting in the release of a carbon dioxide and a 2-succinyl-5-enolpyruvyl-6-hydroxy-3-cyclohexene-1-carboxylate. The latter compound then interacts with (1R,6R)-2-succinyl-6-hydroxy-2,4-cyclohexadiene-1-carboxylate synthase resulting in the release of a pyruvate and a (1R,6R)-6-hydroxy-2-succinylcyclohexa-2,4-diene-1-carboxylate. This compound is the dehydrated through a o-succinylbenzoate synthase resulting in the release of a water molecule and a 2-succinylbenzoate. This compound then interacts with a coenzyme A and an ATP through a o-succinylbenzoate CoA ligase resulting in the release of a diphosphate, a AMP and a succinylbenzoyl-CoA. The latter compound interacts with a hydrogen ion through a 1,4-dihydroxy-2-naphthoyl-CoA synthase resulting in the release of a water molecule or a 1,4-dihydroxy-2-naphthoyl-CoA. This compound then interacts with water through a 1,4-dihydroxy-2-naphthoyl-CoA thioesterase resulting in the release of a coenzyme A, a hydrogen ion and a 1,4-dihydroxy-2-naphthoate. The 1,4-dihydroxy-2-naphthoate can interact with either farnesylfarnesylgeranyl-PP or octaprenyl diphosphate and a hydrogen ion through a 1,4-dihydroxy-2-naphthoate octaprenyltransferase resulting in a release of a carbon dioxide, a pyrophosphate and a demethylmenaquinol-8. This compound then interacts with SAM through a bifunctional 2-octaprenyl-6-methoxy-1,4-benzoquinone methylase and S-adenosylmethionine:2-DMK methyltransferase resulting in a hydrogen ion, a s-adenosyl-L-homocysteine and a menaquinol.